Pathway: Quorum sensing - Amedibacterium intestinale 9CBEGH2
KEGG pathway absi02024
Organism: Amedibacterium intestinale 9CBEGH2 (Prokaryotes > Bacteria > other Bacillota > Amedibacterium)
The steps and any description are KEGG's general ones. This genome's genes are matched to them by orthology.
Class: Cellular Processes > Cellular community - prokaryotes

Quorum sensing (QS) is a regulatory system that allows bacteria to share information about cell density and adjust gene expression accordingly. All QS bacteria produce and release chemical signal molecules called autoinducers (AIs) that increase in concentration as a function of cell density. The most commonly studied AIs belong to one of the following three categories: acylated homoserine lactones, also referred to as AI-1, used by Gram-negative bacteria; peptide signals, used by Gram-positive bacteria; and AI-2, used by both Gram-negative and Gram-positive bacteria. QS can be divided into at least 4 steps: production of AIs by the bacterial cell; release of AIs, either actively or passively, into the surrounding environment; recognition of AIs by specific receptors; and leading to changes in gene regulation once they exceed a threshold concentration. The processes controlled by QS include virulence, competence, conjugation, antibiotic production, motility, sporulation, and biofilm formation.

Interactions and regulation (reference wiring, genes placed by orthology):
A9CBEGH2_03860 [agrC] activates agrA by phosphorylation.
agrA induces expression of agrA and A9CBEGH2_03860 [agrC].
Oxygen activates A9CBEGH2_21080 [ciaH]/A9CBEGH2_01950 [ciaH].
luxS is linked to R-THMF (relation type not given).
A9CBEGH2_02110 [nisK] activates A9CBEGH2_02100 [nisR] by phosphorylation.
A9CBEGH2_02100 [nisR] induces expression of A9CBEGH2_02110 [nisK], A9CBEGH2_02100 [nisR], A9CBEGH2_02090 [nisI], A9CBEGH2_02060 [nisF], A9CBEGH2_02070 [nisE] and A9CBEGH2_02080 [nisG].

Genes:
luxS (A9CBEGH2_17120): S-ribosylhomocysteine lyase [K07173; EC 4.4.1.21]
kdpE_1 (A9CBEGH2_13600): DNA-binding response regulator [K07667]
kdpE_2 (A9CBEGH2_13620): DNA-binding response regulator [K07667]
A9CBEGH2_16230: spermidine/putrescine ABC transporter substrate-binding protein [K02055]
A9CBEGH2_16250: spermidine/putrescine ABC transporter permease [K02053]
A9CBEGH2_16260: spermidine/putrescine ABC transporter permease [K02054]
A9CBEGH2_16240: ABC transporter ATP-binding protein [K02052]
A9CBEGH2_23970: ethanolamine utilization protein EutJ [K01999]
livH (A9CBEGH2_23980): branched-chain amino acid ABC transporter permease [K01997]
A9CBEGH2_23990: branched-chain amino acid ABC transporter permease [K01998]
livG (A9CBEGH2_24000): ABC transporter ATP-binding protein [K01995]
livF (A9CBEGH2_24010): ABC transporter ATP-binding protein [K01996]
A9CBEGH2_17460: hypothetical protein [K10914]
ribD (A9CBEGH2_18710): riboflavin biosynthesis protein RibD [K11752; EC 3.5.4.26, 1.1.1.193]
A9CBEGH2_03860: hypothetical protein [K07706; EC 2.7.13.3]
agrA (A9CBEGH2_03870): DNA-binding response regulator [K07707]
A9CBEGH2_21080: two-component sensor histidine kinase [K14982; EC 2.7.13.3]
A9CBEGH2_01950: hypothetical protein [K14982; EC 2.7.13.3]
oppA (A9CBEGH2_17020): peptide ABC transporter substrate-binding protein [K15580]
oppB (A9CBEGH2_17030): peptide ABC transporter permease [K15581]
A9CBEGH2_17040: peptide ABC transporter permease [K15582]
A9CBEGH2_17050: ABC transporter ATP-binding protein [K15583]
oppF (A9CBEGH2_17060): oligopeptide transport ATP-binding protein OppF [K10823]
A9CBEGH2_14280: peptide ABC transporter substrate-binding protein [K02035]
appB (A9CBEGH2_14270): peptide ABC transporter permease [K02033]
appC (A9CBEGH2_14260): peptide ABC transporter permease [K02034]
appD (A9CBEGH2_14250): dipeptide/oligopeptide/nickel ABC transporter ATP-binding protein [K02031]
A9CBEGH2_14240: ABC transporter ATP-binding protein [K02032]
A9CBEGH2_19370: hypothetical protein [K03217]
A9CBEGH2_10120: hypothetical protein [K02250]
secDF (A9CBEGH2_05370): protein translocase subunit SecDF [K12257]
A9CBEGH2_14740: hypothetical protein [K03073]
A9CBEGH2_14680: hypothetical protein [K03075]
SecY (A9CBEGH2_22750): protein translocase subunit SecY [K03076]
secA1 (A9CBEGH2_22350): protein translocase subunit SecA 1 [K03070; EC 7.4.2.8]
A9CBEGH2_05200: hypothetical protein [K03110]
ffh (A9CBEGH2_08950): signal recognition particle protein [K03106; EC 3.6.5.4]
spo0A (A9CBEGH2_06630): stage 0 sporulation protein A [K07699]
A9CBEGH2_14650: hypothetical protein [K07699]
A9CBEGH2_15460: hypothetical protein [K07699]
A9CBEGH2_14450: hypothetical protein [K20480]
A9CBEGH2_02110: two-component sensor histidine kinase [K20487; EC 2.7.13.3]
A9CBEGH2_02100: DNA-binding response regulator [K20488]
A9CBEGH2_02090: hypothetical protein [K20489]
A9CBEGH2_02060: antibiotic ABC transporter ATP-binding protein [K20490]
A9CBEGH2_02070: multidrug ABC transporter permease [K20491]
A9CBEGH2_02080: multidrug ABC transporter permease [K20492]
